One subsystem of Clostridium difficile 630 (csbl/Jenior_CdifficileGENRE_2021), a genome-scale metabolic model of Clostridioides difficile 630: 7 reactions and 13 genes.
The model file names no subsystems; reactions are grouped by the subsystem or pathway that their identifiers have in BiGG, VMH, KEGG or MetaCyc, so a group may be only a fragment of its pathway.

1. UDPglucose 4-epimerase, EC 5.1.3.2
   UDP-glucose ⇌ UDP-galactose  (cytosol)
   Genes: 272563_._8_._peg_._2839

2. UTP:alpha-D-galactose-1-phosphate uridylyltransferase, EC 2.7.7.10
   UTP + D-Galactose 1-phosphate ⇌ PPi + UDP-galactose  (cytosol)
   Genes: 272563_._8_._peg_._1407

3. sucrose glucohydrolase, EC 3.2.1.10, 3.2.1.20, 3.2.1.48
   H2O + Sucrose → D-Glucose + D-Fructose  (cytosol)
   Genes: 272563_._8_._peg_._3156

4. Galactitol-1-phosphate:NAD oxidoreductase, EC 1.1.1.-, 1.1.1.251
   NAD + Galactitol 1-phosphate ⇌ NADH + H+ + D-Tagatose 6-phosphate  (cytosol)
   Genes: (272563_._8_._peg_._2393 or 272563_._8_._peg_._2440 or 272563_._8_._peg_._2441 or 272563_._8_._peg_._514) or (272563_._8_._peg_._2393 or 272563_._8_._peg_._2440 or 272563_._8_._peg_._2441 or 272563_._8_._peg_._514)

5. ATP:D-tagatose-6-phosphate 1-phosphotransferase, EC 2.7.1.11, 2.7.1.144, 2.7.1.56
   ATP + D-Tagatose 6-phosphate → ADP + H+ + D-Tagatose 1,6-biphosphate  (cytosol)
   Genes: (272563_._8_._peg_._2384 and 272563_._8_._peg_._3616) or 272563_._8_._peg_._3558

6. D-tagatose 1,6-bisphosphate D-glyceraldehyde-3-phosphate-lyase (glycerone-phosphate-forming), EC 4.1.2.40
   D-Tagatose 1,6-biphosphate ⇌ Glycerone-phosphate + Glyceraldehyde3-phosphate  (cytosol)
   Genes: 272563_._8_._peg_._3218 or 272563_._8_._peg_._3613

7. 2-dehydro-3-deoxy-D-galactonate-6-phosphate D-glyceraldehyde-3-phosphate-lyase (pyruvate-forming), EC 4.1.2.21, 4.1.2.55
   2-Dehydro-3-deoxy-D-galactonate 6-phosphate ⇌ Pyruvate + Glyceraldehyde3-phosphate  (cytosol)
   Genes: 272563_._8_._peg_._1523

Subsystem: Galactose metabolism